A KEGG organism pathway
Organism: Dokdonia donghaensis (Prokaryotes > Bacteria > Bacteroidota > Dokdonia) (part 1 of 2)
Projected from a reference pathway through KEGG orthologs, so not all of it need apply to this organism.

## Reaction sequence 1
Step 1: beta-D-Glucose 6-phosphate <=> D-Glucono-1,5-lactone 6-phosphate. beta-D-Glucose 6-phosphate + NADP+ <=> D-Glucono-1,5-lactone 6-phosphate + NADPH + H+ (R02736, EC 1.1.1.363, 1.1.1.49). Catalysed by glucose-6-phosphate 1-dehydrogenase: zwf (I597_1648). Alternatively: beta-D-Glucose 6-phosphate + NAD+ <=> D-Glucono-1,5-lactone 6-phosphate + NADH + H+ (R10907, EC 1.1.1.363). Catalysed by glucose-6-phosphate 1-dehydrogenase: zwf.
Step 2: D-Glucono-1,5-lactone 6-phosphate <=> 6-Phospho-D-gluconate. D-Glucono-1,5-lactone 6-phosphate + H2O <=> 6-Phospho-D-gluconate (R02035, EC 3.1.1.31). Catalysed by 6-phosphogluconolactonase: pgl (I597_1649).
Step 3: 6-Phospho-D-gluconate <=> D-Ribulose 5-phosphate. 6-Phospho-D-gluconate + NADP+ <=> D-Ribulose 5-phosphate + CO2 + NADPH + H+ (R01528, EC 1.1.1.44). Catalysed by 6-phosphogluconate dehydrogenase: gndA (I597_1647). Alternatively: 6-Phospho-D-gluconate + NAD+ <=> D-Ribulose 5-phosphate + CO2 + NADH + H+ (R10221, EC 1.1.1.343). Catalysed by 6-phosphogluconate dehydrogenase: gndA.
Step 4: D-Ribulose 5-phosphate <=> D-Xylulose 5-phosphate (R01529, EC 5.1.3.1). Catalysed by ribulose-phosphate 3-epimerase: rpe (I597_1367).
Step 5: From the product of step 3: D-Ribulose 5-phosphate <=> D-Ribose 5-phosphate. D-Ribose 5-phosphate <=> D-Ribulose 5-phosphate (R01056, EC 5.3.1.6). Catalysed by ribose 5-phosphate isomerase B: ywlF (I597_0611).
Step 6: D-Ribose 5-phosphate + D-Xylulose 5-phosphate <=> Sedoheptulose 7-phosphate + D-Glyceraldehyde 3-phosphate. Sedoheptulose 7-phosphate + D-Glyceraldehyde 3-phosphate <=> D-Ribose 5-phosphate + D-Xylulose 5-phosphate (R01641, EC 2.2.1.1). Catalysed by transketolase: dxs_2 (I597_1420), tktA (I597_1421).
Step 7: Sedoheptulose 7-phosphate + D-Glyceraldehyde 3-phosphate <=> D-Erythrose 4-phosphate + D-Fructose 6-phosphate (R08575, EC 2.2.1.2). Catalysed by transaldolase: tal (I597_2341).
Step 8: D-Erythrose 4-phosphate + D-Xylulose 5-phosphate <=> D-Fructose 6-phosphate + D-Glyceraldehyde 3-phosphate. D-Fructose 6-phosphate + D-Glyceraldehyde 3-phosphate <=> D-Erythrose 4-phosphate + D-Xylulose 5-phosphate (R01067, EC 2.2.1.1). Catalysed by transketolase: dxs_2, tktA.
Step 9: D-Fructose 6-phosphate <=> alpha-D-Glucose 6-phosphate. alpha-D-Glucose 6-phosphate <=> D-Fructose 6-phosphate (R13199, EC 5.3.1.9). Catalysed by glucose-6-phosphate isomerase: pgi (I597_0347).
Step 10: alpha-D-Glucose 6-phosphate <=> beta-D-Glucose 6-phosphate (R02739, EC 5.3.1.9). Catalysed by glucose-6-phosphate isomerase: pgi.

## Reaction sequence 2
Step 1: Phosphoenolpyruvate + CO2 <=> Oxaloacetate. Orthophosphate + Oxaloacetate <=> H2O + Phosphoenolpyruvate + CO2 (R00345, EC 4.1.1.31). Catalysed by phosphoenolpyruvate carboxylase: ppc (I597_2206).
Step 2: Oxaloacetate <=> (S)-Malate. (S)-Malate + NAD+ <=> Oxaloacetate + NADH + H+ (R00342, EC 1.1.1.37). Catalysed by malate dehydrogenase: mdh (I597_1388).

## Reaction sequence 3 (genes listed for only part of it)
Step 1: CO2 + D-Ribulose 1,5-bisphosphate <=> 3-Phospho-D-glycerate. Reaction R00024. No gene is listed for this step.
Step 2: 3-Phospho-D-glycerate <=> 3-Phospho-D-glyceroyl phosphate. ATP + 3-Phospho-D-glycerate <=> ADP + 3-Phospho-D-glyceroyl phosphate (R01512, EC 2.7.2.3). Catalysed by phosphoglycerate kinase: pgk (I597_0632).
Step 3: 3-Phospho-D-glyceroyl phosphate <=> D-Glyceraldehyde 3-phosphate. D-Glyceraldehyde 3-phosphate + Orthophosphate + NAD+ <=> 3-Phospho-D-glyceroyl phosphate + NADH + H+ (R01061, EC 1.2.1.12). Catalysed by glyceraldehyde 3-phosphate dehydrogenase (phosphorylating): gapA (I597_2252), gap (I597_2526), gap1 (I597_2884).
Step 4: D-Glyceraldehyde 3-phosphate <=> Glycerone phosphate (R01015, EC 5.3.1.1). Catalysed by triosephosphate isomerase (TIM): tpiA (I597_1545).
Step 5: D-Glyceraldehyde 3-phosphate + Glycerone phosphate <=> D-Fructose 1,6-bisphosphate. D-Fructose 1,6-bisphosphate <=> Glycerone phosphate + D-Glyceraldehyde 3-phosphate (R01068, EC 4.1.2.13). Catalysed by fructose-bisphosphate aldolase, class II: fbaA (I597_2809).
Step 6: D-Fructose 1,6-bisphosphate <=> D-Fructose 6-phosphate. D-Fructose 1,6-bisphosphate + H2O <=> D-Fructose 6-phosphate + Orthophosphate (R00762, EC 3.1.3.11). Catalysed by fructose-1,6-bisphosphatase I: fbp (I597_0443).
Step 7: D-Fructose 6-phosphate + D-Glyceraldehyde 3-phosphate <=> D-Erythrose 4-phosphate + D-Xylulose 5-phosphate. Reaction R01067 (dxs_2, tktA), as in step 8 of reaction sequence 1.
Step 8: D-Erythrose 4-phosphate + Glycerone phosphate <=> Sedoheptulose 1,7-bisphosphate. Sedoheptulose 1,7-bisphosphate <=> Glycerone phosphate + D-Erythrose 4-phosphate (R01829, EC 4.1.2.13). Catalysed by fructose-bisphosphate aldolase, class II: fbaA.
Step 9: From the product of step 7: D-Erythrose 4-phosphate + D-Fructose 6-phosphate <=> Sedoheptulose 7-phosphate + D-Glyceraldehyde 3-phosphate. Reaction R08575 (tal), as in step 7 of reaction sequence 1.
Step 10: From the product of step 8: Sedoheptulose 1,7-bisphosphate <=> Sedoheptulose 7-phosphate. Reaction R01845. No gene is listed for this step.
Step 11: Sedoheptulose 7-phosphate + D-Glyceraldehyde 3-phosphate <=> D-Ribose 5-phosphate + D-Xylulose 5-phosphate. Reaction R01641 (dxs_2, tktA), as in step 6 of reaction sequence 1.
Step 12: D-Ribose 5-phosphate <=> D-Ribulose 5-phosphate. Reaction R01056 (ywlF), as in step 5 of reaction sequence 1.
Step 13: From the product of step 11: D-Xylulose 5-phosphate <=> D-Ribulose 5-phosphate. Reaction R01529 (rpe), as in step 4 of reaction sequence 1.
Step 14: D-Ribulose 5-phosphate <=> D-Ribulose 1,5-bisphosphate. Reaction R01523. No gene is listed for this step.

## Reaction sequence 4 (genes listed for only part of it)
Step 1: Acetyl-CoA <=> Pyruvate. Reaction R01196 or R10866. No gene is listed for this step.
Step 2: Pyruvate <=> Phosphoenolpyruvate. Reaction R00199 or R00206. No gene is listed for this step.
Step 3: Phosphoenolpyruvate <=> Oxaloacetate. Reaction R00345 (ppc), as in step 1 of reaction sequence 2.
- Alternative to steps 2-3: Pyruvate <=> Oxaloacetate. ATP + Pyruvate + HCO3- <=> ADP + Orthophosphate + Oxaloacetate (R00344, EC 6.4.1.1). Catalysed by pyruvate carboxylase: cfiB (I597_2236).
Step 4: Oxaloacetate <=> (S)-Malate. Reaction R00342 (mdh), as in step 2 of reaction sequence 2.
Step 5: (S)-Malate <=> Fumarate. (S)-Malate <=> Fumarate + H2O (R01082, EC 4.2.1.2). Catalysed by fumarate hydratase, class II: fumC (I597_1803).
Step 6: Fumarate <=> Succinate. Quinone + Succinate <=> Hydroquinone + Fumarate (R02164, EC 1.3.5.1). Catalysed by succinate dehydrogenase flavoprotein subunit: frdA (I597_1003); succinate dehydrogenase iron-sulfur subunit: frdB (I597_1004); succinate dehydrogenase cytochrome b subunit: I597_1002.
Step 7: Succinate <=> Succinyl-CoA. ATP + Succinate + CoA <=> ADP + Orthophosphate + Succinyl-CoA (R00405, EC 6.2.1.5). Catalysed by succinyl-CoA synthetase alpha subunit: sucD (I597_1986); succinyl-CoA synthetase beta subunit: sucC (I597_1540).
Step 8: Succinyl-CoA <=> 2-Oxoglutarate. Reaction R01197. No gene is listed for this step.
Step 9: 2-Oxoglutarate <=> Isocitrate. Isocitrate + NADP+ <=> 2-Oxoglutarate + CO2 + NADPH + H+ (R00267, EC 1.1.1.42). Catalysed by isocitrate dehydrogenase: icd2 (I597_1627).
Step 10: Isocitrate <=> cis-Aconitate. Isocitrate <=> cis-Aconitate + H2O (R01900, EC 4.2.1.3). Catalysed by aconitate hydratase A / 2-methylisocitrate dehydratase: acn (I597_2293).
Step 11: cis-Aconitate <=> Citrate. Citrate <=> cis-Aconitate + H2O (R01325, EC 4.2.1.3). Catalysed by aconitate hydratase A / 2-methylisocitrate dehydratase: acn.
Step 12: Citrate <=> (3S)-Citryl-CoA. Reaction R01322. No gene is listed for this step.
Step 13: (3S)-Citryl-CoA <=> Oxaloacetate + Acetyl-CoA. Reaction R00354. No gene is listed for this step.

## Reaction sequence 5 (genes listed for only part of it)
Step 1: Phenylacetic acid <=> Phenylacetyl-CoA. Reaction R02539. No gene is listed for this step.
Step 2: Phenylacetyl-CoA <=> 2-(1,2-Epoxy-1,2-dihydrophenyl)acetyl-CoA. Phenylacetyl-CoA + Oxygen + NADPH + H+ <=> 2-(1,2-Epoxy-1,2-dihydrophenyl)acetyl-CoA + H2O + NADP+ (R09838, EC 1.14.13.149). Catalysed by ring-1,2-phenylacetyl-CoA epoxidase subunit PaaA: paaA (I597_1104); ring-1,2-phenylacetyl-CoA epoxidase subunit PaaB: paaB (I597_1105); ring-1,2-phenylacetyl-CoA epoxidase subunit PaaC: paaC (I597_1106); ring-1,2-phenylacetyl-CoA epoxidase subunit PaaD: paaD (I597_1107); ring-1,2-phenylacetyl-CoA epoxidase subunit PaaE: paaE_1 (I597_0666), paaE_2 (I597_1103).
Step 3: 2-(1,2-Epoxy-1,2-dihydrophenyl)acetyl-CoA <=> 2-Oxepin-2(3H)-ylideneacetyl-CoA (R09837, EC 5.3.3.18). Catalysed by 2-(1,2-epoxy-1,2-dihydrophenyl)acetyl-CoA isomerase: paaG (I597_1108).
Step 4: 2-Oxepin-2(3H)-ylideneacetyl-CoA <=> 3-Oxo-5,6-dehydrosuberyl-CoA semialdehyde. 2-Oxepin-2(3H)-ylideneacetyl-CoA + H2O <=> 3-Oxo-5,6-dehydrosuberyl-CoA semialdehyde (R09836, EC 3.3.2.12). Catalysed by oxepin-CoA hydrolase / 3-oxo-5,6-dehydrosuberyl-CoA semialdehyde dehydrogenase: paaZ (I597_1114).
Step 5: 3-Oxo-5,6-dehydrosuberyl-CoA semialdehyde <=> 3-Oxo-5,6-dehydrosuberyl-CoA. 3-Oxo-5,6-dehydrosuberyl-CoA semialdehyde + NADP+ + H2O <=> 3-Oxo-5,6-dehydrosuberyl-CoA + NADPH + H+ (R09820, EC 1.2.1.91). Catalysed by oxepin-CoA hydrolase / 3-oxo-5,6-dehydrosuberyl-CoA semialdehyde dehydrogenase: paaZ.
Step 6: 3-Oxo-5,6-dehydrosuberyl-CoA <=> 5-Carboxy-2-pentenoyl-CoA. 3-Oxo-5,6-dehydrosuberyl-CoA + CoA <=> 5-Carboxy-2-pentenoyl-CoA + Acetyl-CoA (R09839, EC 2.3.1.223). Catalysed by 2-(1,2-epoxy-1,2-dihydrophenyl)acetyl-CoA isomerase: paaG.
Step 7: 5-Carboxy-2-pentenoyl-CoA <=> (3S)-3-Hydroxyadipyl-CoA. Reaction R06942. No gene is listed for this step.
Step 8: (3S)-3-Hydroxyadipyl-CoA <=> 3-Oxoadipyl-CoA. (3S)-3-Hydroxyadipyl-CoA + NAD+ <=> 3-Oxoadipyl-CoA + NADH + H+ (R06941, EC 1.1.1.157). Catalysed by 3-hydroxybutyryl-CoA dehydrogenase: paaH (I597_1110), mmgB (I597_2733).
Step 9: 3-Oxoadipyl-CoA <=> Succinyl-CoA. Succinyl-CoA + Acetyl-CoA <=> CoA + 3-Oxoadipyl-CoA (R00829, EC 2.3.1.16, 2.3.1.174). Catalysed by acetyl-CoA acyltransferase: fadA (I597_2233); 3-oxoadipyl-CoA thiolase: pcaF (I597_1112).

## Reaction sequence 6 (genes listed for only part of it)
Step 1: Glycine <=> L-Serine. 5,10-Methylenetetrahydrofolate + Glycine + H2O <=> Tetrahydrofolate + L-Serine (R00945, EC 2.1.2.1). Catalysed by glycine hydroxymethyltransferase: glyA (I597_1884).
Step 2: L-Serine <=> Hydroxypyruvate. L-Serine + Glyoxylate <=> Hydroxypyruvate + Glycine (R00588, EC 2.6.1.45). Catalysed by alanine-glyoxylate transaminase / serine-glyoxylate transaminase / serine-pyruvate transaminase: I597_2816.
Step 3: Hydroxypyruvate <=> D-Glycerate. Reaction R01388. No gene is listed for this step.
Step 4: D-Glycerate <=> 2-Phospho-D-glycerate. D-Glycerate + ATP <=> 2-Phospho-D-glycerate + ADP (R08572, EC 2.7.1.165). Catalysed by glycerate 2-kinase: glxK (I597_1869).
Step 5: 2-Phospho-D-glycerate <=> Phosphoenolpyruvate. 2-Phospho-D-glycerate <=> Phosphoenolpyruvate + H2O (R00658, EC 4.2.1.11). Catalysed by enolase 1/2/3: eno (I597_1292).
Step 6: Phosphoenolpyruvate <=> Oxaloacetate. Reaction R00345 (ppc), as in step 1 of reaction sequence 2.
Step 7: Oxaloacetate <=> (S)-Malate. Reaction R00342 (mdh), as in step 2 of reaction sequence 2.
Step 8: (S)-Malate <=> L-Malyl-CoA. Reaction R01256. No gene is listed for this step.
Step 9: L-Malyl-CoA <=> Glyoxylate. Reaction R00473. No gene is listed for this step.
Step 10: Glyoxylate <=> Glycine. Reaction R00588 (I597_2816), as in step 2 of reaction sequence 6.

## Reaction sequence 7 (genes listed for only part of it)
Step 1: Oxaloacetate + Propanoyl-CoA <=> 2-Methylcitrate. Reaction R00931. No gene is listed for this step.
Step 2: 2-Methylcitrate <=> 2-Methyl-trans-aconitate. Reaction R11263. No gene is listed for this step.
Step 3: 2-Methyl-trans-aconitate <=> (Z)-But-2-ene-1,2,3-tricarboxylate. Reaction R11264. No gene is listed for this step.
Step 4: (Z)-But-2-ene-1,2,3-tricarboxylate <=> (2S,3R)-3-Hydroxybutane-1,2,3-tricarboxylate. (2S,3R)-3-Hydroxybutane-1,2,3-tricarboxylate <=> (Z)-But-2-ene-1,2,3-tricarboxylate + H2O (R04425, EC 4.2.1.99). Catalysed by aconitate hydratase A / 2-methylisocitrate dehydratase: acn.
Step 5: (2S,3R)-3-Hydroxybutane-1,2,3-tricarboxylate <=> Succinate. (2S,3R)-3-Hydroxybutane-1,2,3-tricarboxylate <=> Pyruvate + Succinate (R00409, EC 4.1.3.30). Catalysed by isocitrate/methylisocitrate lyase: I597_2817.
Step 6: Succinate <=> Fumarate. Reaction R02164 (frdA, frdB, I597_1002), as in step 6 of reaction sequence 4.
Step 7: Fumarate <=> (S)-Malate. Reaction R01082 (fumC), as in step 5 of reaction sequence 4.
Step 8: (S)-Malate <=> Oxaloacetate. Reaction R00342 (mdh), as in step 2 of reaction sequence 2. Alternatively: (S)-Malate + Quinone <=> Oxaloacetate + Hydroquinone (R00361, EC 1.1.5.4). Catalysed by malate dehydrogenase (quinone): mqo1 (I597_2131).

## Reaction sequence 8 (genes listed for only part of it)
Step 1: D-Gluconic acid <=> 2-Dehydro-3-deoxy-D-gluconate. Reaction R01538. No gene is listed for this step.
Step 2: 2-Dehydro-3-deoxy-D-gluconate <=> 2-Dehydro-3-deoxy-6-phospho-D-gluconate. ATP + 2-Dehydro-3-deoxy-D-gluconate <=> ADP + 2-Dehydro-3-deoxy-6-phospho-D-gluconate (R01541, EC 2.7.1.45). Catalysed by 2-dehydro-3-deoxygluconokinase: kdgK_1 (I597_0894).
Step 3: 2-Dehydro-3-deoxy-6-phospho-D-gluconate <=> D-Glyceraldehyde 3-phosphate + Pyruvate (R05605, EC 4.1.2.14). Catalysed by 2-dehydro-3-deoxyphosphogluconate aldolase / (4S)-4-hydroxy-2-oxoglutarate aldolase: kdgA (I597_0893).
Step 4: D-Glyceraldehyde 3-phosphate <=> 3-Phospho-D-glyceroyl phosphate. Reaction R01061 (gapA, gap, gap1), as in step 3 of reaction sequence 3.
Step 5: 3-Phospho-D-glyceroyl phosphate <=> 3-Phospho-D-glycerate. Reaction R01512 (pgk), as in step 2 of reaction sequence 3.

## Further reactions
- Acetyl-CoA <=> Malonyl-CoA. ATP + Acetyl-CoA + HCO3- <=> ADP + Orthophosphate + Malonyl-CoA (R00742, EC 6.4.1.2). Catalysed by acetyl-CoA carboxylase, biotin carboxylase subunit: accC (I597_0136); acetyl-CoA carboxylase carboxyl transferase subunit alpha: accA (I597_2861); acetyl-CoA carboxylase carboxyl transferase subunit beta: accD (I597_2810); acetyl-CoA carboxylase biotin carboxyl carrier protein: accB (I597_0137).
- (S)-Methylmalonyl-CoA <=> (R)-Methylmalonyl-CoA. (R)-Methylmalonyl-CoA <=> (S)-Methylmalonyl-CoA (R02765, EC 5.1.99.1). Catalysed by methylmalonyl-CoA/ethylmalonyl-CoA epimerase: I597_0145.
- (R)-Methylmalonyl-CoA <=> Succinyl-CoA (R00833, EC 5.4.99.2). Catalysed by methylmalonyl-CoA mutase: mutB (I597_0331), scpA_1 (I597_0333).
- (S)-3-Hydroxybutanoyl-CoA <=> Acetoacetyl-CoA. (S)-3-Hydroxybutanoyl-CoA + NAD+ <=> Acetoacetyl-CoA + NADH + H+ (R01975, EC 1.1.1.35). Catalysed by 3-hydroxyacyl-CoA dehydrogenase: fadN (I597_2232).
- Acetoacetyl-CoA <=> Acetyl-CoA. 2 Acetyl-CoA <=> CoA + Acetoacetyl-CoA (R00238, EC 2.3.1.16, 2.3.1.9). Catalysed by acetyl-CoA C-acetyltransferase: I597_2091; acetyl-CoA acyltransferase: fadA.
- 2-Hydroxymuconate semialdehyde <=> 2-Hydroxymuconate. 2-Hydroxymuconate semialdehyde + NAD+ + H2O <=> 2-Hydroxymuconate + NADH + H+ (R02762, EC 1.2.1.85). Catalysed by aminomuconate-semialdehyde/2-hydroxymuconate-6-semialdehyde dehydrogenase: amnC (I597_1376).
- 2-Hydroxy-5-methyl-cis,cis-muconic semialdehyde <=> 2-Hydroxy-5-methyl-cis,cis-muconate. 2-Hydroxy-5-methyl-cis,cis-muconic semialdehyde + NAD+ + H2O <=> 2-Hydroxy-5-methyl-cis,cis-muconate + NADH + H+ (R05353, EC 1.2.1.85). Catalysed by aminomuconate-semialdehyde/2-hydroxymuconate-6-semialdehyde dehydrogenase: amnC.
- (2S)-Ethylmalonyl-CoA <=> (2R)-Ethylmalonyl-CoA (R09979, EC 5.1.99.1). Catalysed by methylmalonyl-CoA/ethylmalonyl-CoA epimerase: I597_0145.
- Oxaloacetate + Acetyl-CoA <=> Citrate. Citrate + CoA <=> Acetyl-CoA + H2O + Oxaloacetate (R00351, EC 2.3.3.1). Catalysed by citrate synthase: gltA2 (I597_1293).
- Isocitrate <=> Oxalosuccinate. Isocitrate + NADP+ <=> Oxalosuccinate + NADPH + H+ (R01899, EC 1.1.1.42). Catalysed by isocitrate dehydrogenase: icd2.
- Oxalosuccinate <=> 2-Oxoglutarate. Oxalosuccinate <=> 2-Oxoglutarate + CO2 (R00268, EC 1.1.1.42). Catalysed by isocitrate dehydrogenase: icd2.
- 2-Oxoglutarate <=> L-Glutamate. L-Glutamate + NADP+ + H2O <=> 2-Oxoglutarate + Ammonia + NADPH + H+ (R00248, EC 1.4.1.13, 1.4.1.4). Catalysed by glutamate dehydrogenase (NADP+): gdhA_2 (I597_0758); glutamate synthase (NADPH) large chain: gltB_1 (I597_1581); glutamate synthase (NADPH) small chain: gltB_2 (I597_1582).
- 5-Oxopentanoate <=> Glutarate. 5-Oxopentanoate + NAD+ + H2O <=> Glutarate + NADH + H+ (R02401, EC 1.2.1.20). Catalysed by succinate-semialdehyde dehydrogenase / glutarate-semialdehyde dehydrogenase: gabD1 (I597_1904), sad (I597_2154).
- Glutaryl-CoA <=> Crotonoyl-CoA. Glutaryl-CoA + Electron-transferring flavoprotein <=> Crotonoyl-CoA + Reduced electron-transferring flavoprotein + CO2 (R02488, EC 1.3.8.6). Catalysed by glutaryl-CoA dehydrogenase: acd (I597_0316).
- L-2-Aminoadipate 6-semialdehyde <=> L-2-Aminoadipate (R13037). Catalysed by L-aminoadipate-semialdehyde dehydrogenase: betB (I597_0731).
- Acetate <=> Acetyl-CoA. ATP + Acetate + CoA <=> AMP + Diphosphate + Acetyl-CoA (R00235, EC 6.2.1.1). Catalysed by acetyl-CoA synthetase: acsA (I597_0378).
- 10-Formyltetrahydrofolate <=> 5,10-Methenyltetrahydrofolate. 5,10-Methenyltetrahydrofolate + H2O <=> 10-Formyltetrahydrofolate + H+ (R01655, EC 3.5.4.9). Catalysed by methylenetetrahydrofolate dehydrogenase (NADP+) / methenyltetrahydrofolate cyclohydrolase: folD (I597_2412).
- 5,10-Methenyltetrahydrofolate <=> 5,10-Methylenetetrahydrofolate. 5,10-Methylenetetrahydrofolate + NADP+ <=> 5,10-Methenyltetrahydrofolate + NADPH (R01220, EC 1.5.1.5). Catalysed by methylenetetrahydrofolate dehydrogenase (NADP+) / methenyltetrahydrofolate cyclohydrolase: folD.
- 5,10-Methylenetetrahydrofolate <=> 5-Methyltetrahydrofolate. 5-Methyltetrahydrofolate + NAD+ <=> 5,10-Methylenetetrahydrofolate + NADH + H+ (R07168, EC 1.5.1.54). Catalysed by methylenetetrahydrofolate reductase (NADH): metF (I597_0214).
- (2R)-3-Sulfolactate <=> 3-Sulfopyruvate. (2R)-3-Sulfolactate + NAD+ <=> 3-Sulfopyruvate + NADH + H+ (R07136, EC 1.1.1.37). Catalysed by malate dehydrogenase: mdh.
- L-Aspartate <=> 4-Phospho-L-aspartate. ATP + L-Aspartate <=> ADP + 4-Phospho-L-aspartate (R00480, EC 2.7.2.4). Catalysed by aspartate kinase: lysC_1 (I597_0445), lysC_2 (I597_0999); bifunctional aspartokinase / homoserine dehydrogenase 1: thrA_2 (I597_2326).
- 4-Phospho-L-aspartate <=> L-Aspartate 4-semialdehyde. L-Aspartate 4-semialdehyde + Orthophosphate + NADP+ <=> 4-Phospho-L-aspartate + NADPH + H+ (R02291, EC 1.2.1.11). Catalysed by aspartate-semialdehyde dehydrogenase: asd (I597_0768).
- D-Fructose 6-phosphate <=> D-Fructose 1,6-bisphosphate. ATP + D-Fructose 6-phosphate <=> ADP + D-Fructose 1,6-bisphosphate (R00756, EC 2.7.1.11). Catalysed by 6-phosphofructokinase 1: pfkA (I597_2253).
- Oxaloacetate <=> Phosphoenolpyruvate. ATP + Oxaloacetate <=> ADP + Phosphoenolpyruvate + CO2 (R00341, EC 4.1.1.49). Catalysed by phosphoenolpyruvate carboxykinase (ATP): pckA (I597_0834).

The pathway described above: Microbial metabolism in diverse environments - Dokdonia donghaensis
KEGG pathway ddo01120
Class: Pathway map
